One subsystem of Path2Models BMID000000141166, a genome-scale metabolic model of Helicobacter pylori (strain SJM180): 3 reactions and 3 genes.
The model assigns no subsystems; reactions are grouped by the KEGG pathway of their KEGG reaction, so a group may be only a fragment of its pathway. Arrows are two-way because the pipeline did not curate directions.

reaction | equation | compartment | EC | gene rule | PMID
R07859 | alpha-linolenate + 1-acylglycerophosphocholine <-> a 1,2-diacyl-sn-glycero-3-phosphocholine + H2O | intracellular | 3.1.1.4 | HPSJM_02500 or MetaCyc_GH29_496_MONOMER | -
R07860 | 2-acylglycerophosphocholine + alpha-linolenate <-> a 1,2-diacyl-sn-glycero-3-phosphocholine + H2O | intracellular | 3.1.1.32 | HPSJM_02500 | -
R07902 | H2O + jasmonoyl-CoA <-> H(+) + CoA + (+)-7-iso-jasmonate | intracellular | 3.1.2.20, 3.2.1.- | MetaCyc_GH29_891_MONOMER | -

Genes: HPSJM_02500, MetaCyc_GH29_496_MONOMER, MetaCyc_GH29_891_MONOMER

Subsystem: alpha-Linolenic acid metabolism